Reactions with no subsystem in an organism or community that the file does not name (part 1 of 14)
Subsystem of gmx (ericamanga/SoybeanSeedModel), a genome-scale metabolic model of an organism or community that the file does not name. It holds 2619 reactions and 6079 genes.

1. +-BORNEOL-DEHYDROGENASE-RXN
   NAD + (+)-borneol => H+ + NADH + (+)-camphor  (cytosol)
   Genes: GLYMA.12G092600 or GLYMA.12G092900 or GLYMA.11G180800 or GLYMA.03G113200 or GLYMA.15G211300 or GLYMA.12G092800

2. +-NEOMENTHOL-DEHYDROGENASE-RXN
   (+)-neomenthol + NADP+ => H+ + NADPH + (-)-menthone  (cytosol)
   Genes: GLYMA.18G236500 or GLYMA.04G202700 or GLYMA.02G138300 or GLYMA.07G074600 or GLYMA.09G262500 or GLYMA.07G073900 or GLYMA.05G199500 or GLYMA.07G073800 or GLYMA.06G162800 or GLYMA.09G262600 or GLYMA.03G014300 or GLYMA.07G074100 or GLYMA.09G262800 or GLYMA.19G070300 or GLYMA.18G229700 or GLYMA.18G229400 or GLYMA.03G014500 or GLYMA.07G206900 or GLYMA.08G007000 or GLYMA.03G014400 or GLYMA.07G074400

3. RXN-5163
   NADP+ + (-)-menthone => H+ + NADPH + (+)-pulegone  (cytosol)
   Genes: GLYMA.08G235500 or GLYMA.20G101300 or GLYMA.07G211500

4. --MENTHOL-DEHYDROGENASE-RXN
   NADP+ + (-)-menthol => H+ + NADPH + (-)-menthone  (cytosol)
   Genes: GLYMA.07G074400 or GLYMA.07G073800 or GLYMA.03G014300 or GLYMA.09G262600 or GLYMA.18G229400 or GLYMA.07G073900 or GLYMA.09G262500 or GLYMA.18G229700 or GLYMA.03G014400 or GLYMA.07G206900 or GLYMA.07G074600 or GLYMA.02G138300 or GLYMA.07G074100 or GLYMA.19G070300 or GLYMA.03G014500 or GLYMA.09G262800 or GLYMA.18G236500

5. 1.1.1.210-RXN
   NADP+ + 5-alpha;-androstan-3beta;,17beta;-diol => H+ + NADPH + 5-alpha;-dihydrotestosterone  (cytosol)
   Genes: GLYMA.03G066800 or GLYMA.09G229500 or GLYMA.12G006800 or GLYMA.03G066600 or GLYMA.01G102500 or GLYMA.01G102900 or GLYMA.03G070100 or GLYMA.01G102600 or GLYMA.18G187600 or GLYMA.07G137200 or GLYMA.03G066700 or GLYMA.18G187900

6. 1.1.1.248-RXN
   NADP+ + salutaridinol => H+ + NADPH + salutaridine  (cytosol)
   Genes: GLYMA.13G006000

7. 1.1.1.268-RXN
   NAD + 2-(R)-hydroxypropyl-CoM => H+ + NADH + 2-oxopropyl-CoM  (cytosol)
   Genes: GLYMA.12G092800

8. 1.1.1.51-RXN
   NAD + testosterone => H+ + NADH + androst-4-ene-3,17-dione  (cytosol)
   Genes: GLYMA.03G222600 or GLYMA.19G219800 or GLYMA.03G222700

9. 1.1.3.37-RXN
   oxygen + D-arabinono-1,4-lactone => hydrogen peroxide + dehydro-D-arabinono-1,4-lactone  (cytosol)
   Genes: GLYMA.19G259400 or GLYMA.16G020100 or GLYMA.17G195100 or GLYMA.16G020000 or GLYMA.07G050900 or GLYMA.19G259300 or GLYMA.16G019900 or GLYMA.03G260600

10. 1.14.13.117-RXN
   2 H+ + 2 NADPH + 2 oxygen + L-Isoleucine => 2 NADP+ + CO2 + (E)-2-methylbutanal oxime + 3 H2O  (cytosol)
   Genes: GLYMA.20G065100 or GLYMA.18G052200 or GLYMA.13G051600 or GLYMA.11G197400 or GLYMA.11G197800 or GLYMA.20G065000 or GLYMA.11G197300

11. 1.14.13.118-RXN
   2 H+ + 2 NADPH + 2 oxygen + L-Valine => 2 NADP+ + CO2 + 3 H2O + (E)-2-methylpropanal-oxime  (cytosol)
   Genes: GLYMA.20G065100 or GLYMA.18G052200 or GLYMA.13G051600 or GLYMA.11G197400 or GLYMA.11G197800 or GLYMA.20G065000 or GLYMA.11G197300

12. 2-methylpropanal-oxime cis-trans isomerase
   (E)-2-methylpropanal-oxime <=> (Z)-2-methylpropanal-oxime  (cytosol)
   Genes: GLYMA.20G065100 or GLYMA.18G052200 or GLYMA.13G051600 or GLYMA.11G197400 or GLYMA.11G197800 or GLYMA.20G065000 or GLYMA.11G197300

13. RXN-5081
   (Z)-2-methylpropanal-oxime => H2O + 2-methylpropionitrile  (cytosol)

14. RXN-5082
   H+ + NADPH + oxygen + 2-methylpropionitrile => NADP+ + H2O + acetone cyanohydrin  (cytosol)

15. LINAMARIN-SYNTHASE-RXN
   UDP-alpha;-D-glucose + acetone cyanohydrin => H+ + UDP + linamarin  (cytosol)

16. methylsterol monooxygenase
   H+ + NADPH + oxygen + 4,4-dimethyl-5alpha;-cholest-7-en-3beta;-ol => NADP+ + H2O + 4beta;-hydroxymethyl-4alpha;-methyl-5alpha;-cholest-7-en-3beta;-ol  (cytosol)
   Genes: GLYMA.02G030900 or GLYMA.01G035200 or GLYMA.01G035100 or GLYMA.09G269200 or GLYMA.05G053300 or GLYMA.05G069500 or GLYMA.17G135800

17. methylsterol monooxygenase
   H+ + NADPH + oxygen + 4beta;-hydroxymethyl-4alpha;-methyl-5alpha;-cholest-7-en-3beta;-ol => NADP+ + 2 H2O + 3beta;-hydroxy-4beta;-methyl-5alpha;-cholest-7-ene-4alpha;-carbaldehyde  (cytosol)
   Genes: GLYMA.02G030900 or GLYMA.01G035200 or GLYMA.01G035100 or GLYMA.09G269200 or GLYMA.05G053300 or GLYMA.05G069500 or GLYMA.17G135800

18. methylsterol monooxygenase
   NADPH + oxygen + 3beta;-hydroxy-4beta;-methyl-5alpha;-cholest-7-ene-4alpha;-carbaldehyde => NADP+ + 3beta-hydroxy-4beta-methyl-5alpha-cholest-7-ene-4alpha-carboxylate + H2O  (cytosol)
   Genes: GLYMA.02G030900 or GLYMA.01G035200 or GLYMA.01G035100 or GLYMA.09G269200 or GLYMA.05G053300 or GLYMA.05G069500 or GLYMA.17G135800

19. 1.1.1.170-RXN
   NADP+ + 3beta-hydroxy-4beta-methyl-5alpha-cholest-7-ene-4alpha-carboxylate => NADPH + 4-ALPHA-METHYL-5-ALPHA-CHOLEST-7-EN-3-ON_c + CO2  (cytosol)
   Genes: GLYMA.07G107800 or GLYMA.06G058200 or GLYMA.03G002500 or GLYMA.07G143400 or GLYMA.12G159100 or GLYMA.14G223900 or GLYMA.17G262100

20. 1.1.1.170-RXN
   NAD + 3beta-hydroxy-4beta-methyl-5alpha-cholest-7-ene-4alpha-carboxylate => NADH + 4-ALPHA-METHYL-5-ALPHA-CHOLEST-7-EN-3-ON_c + CO2  (cytosol)
   Genes: GLYMA.07G107800 or GLYMA.06G058200 or GLYMA.03G002500 or GLYMA.07G143400 or GLYMA.12G159100 or GLYMA.14G223900 or GLYMA.17G262100

21. methylsterol monooxygenase
   NADH + oxygen + 3beta;-hydroxy-4beta;-methyl-5alpha;-cholest-7-ene-4alpha;-carbaldehyde => NAD + 3beta-hydroxy-4beta-methyl-5alpha-cholest-7-ene-4alpha-carboxylate + H2O  (cytosol)
   Genes: GLYMA.02G030900 or GLYMA.01G035200 or GLYMA.01G035100 or GLYMA.09G269200 or GLYMA.05G053300 or GLYMA.05G069500 or GLYMA.17G135800

22. methylsterol monooxygenase
   H+ + NADH + oxygen + 4beta;-hydroxymethyl-4alpha;-methyl-5alpha;-cholest-7-en-3beta;-ol => NAD + 2 H2O + 3beta;-hydroxy-4beta;-methyl-5alpha;-cholest-7-ene-4alpha;-carbaldehyde  (cytosol)
   Genes: GLYMA.02G030900 or GLYMA.01G035200 or GLYMA.01G035100 or GLYMA.09G269200 or GLYMA.05G053300 or GLYMA.05G069500 or GLYMA.17G135800

23. methylsterol monooxygenase
   H+ + NADH + oxygen + 4,4-dimethyl-5alpha;-cholest-7-en-3beta;-ol => NAD + H2O + 4beta;-hydroxymethyl-4alpha;-methyl-5alpha;-cholest-7-en-3beta;-ol  (cytosol)
   Genes: GLYMA.02G030900 or GLYMA.01G035200 or GLYMA.01G035100 or GLYMA.09G269200 or GLYMA.05G053300 or GLYMA.05G069500 or GLYMA.17G135800

24. 1.14.13.73-RXN
   H+ + NADPH + oxygen + tabersonine => NADP+ + H2O + 16-hydroxytabersonine  (cytosol)
   Genes: GLYMA.14G015000 or GLYMA.05G152600

25. 1.14.13.77-RXN
   H+ + NADPH + oxygen + taxa-4(20),11-dien-5alpha;-ol => NADP+ + H2O + taxa-4(20),11-dien-5alpha;,13alpha;-diol  (cytosol)
   Genes: GLYMA.14G027600 or GLYMA.09G144300

26. 1.14.13.8-RXN
   H+ + NADPH + oxygen + N,N-dimethylaniline => NADP+ + H2O + N,N-dimethylaniline-N-oxide  (cytosol)
   Genes: GLYMA.09G093800 or GLYMA.17G046600 or GLYMA.13G113100 or GLYMA.15G181900 or GLYMA.15G201100 or GLYMA.15G200600 or GLYMA.09G094000 or GLYMA.05G023600 or GLYMA.06G198100 or GLYMA.15G200700

27. 1.14.21.6-RXN
   H+ + NADPH + oxygen + lathosterol => NADP+ + 2 H2O + 7-dehydrocholesterol  (cytosol)
   Genes: GLYMA.19G050500 or GLYMA.13G044800

28. 1.14.21.6-RXN
   H+ + NADH + oxygen + lathosterol => NAD + 2 H2O + 7-dehydrocholesterol  (cytosol)
   Genes: GLYMA.19G050500 or GLYMA.13G044800

29. 1.2.1.2-RXN
   NAD+ + Formate => NADH + CO2  (mitochondrion)
   Genes: GLYMA.13G168700 or GLYMA.19G009000 or GLYMA.19G009100

30. 1.2.1.2-RXN
   Formate + NAD+ => NADH + CARBON-DIOXIDE_p  (plastid)
   Genes: GLYMA.13G168700 or GLYMA.19G009000 or GLYMA.19G009100

31. AIRCARBOXY-RXN
   CARBON-DIOXIDE_p + 5-amino-1-(5-phospho-beta;-D-ribosyl)imidazole => 2 H+ + 5-amino-1-(5-phospho-D-ribosyl)imidazole-4-carboxylate  (plastid)
   Genes: GLYMA.10G163700 or GLYMA.20G226300

32. SAICARSYN-RXN
   ATP + L-ASPARTATE_p + 5-amino-1-(5-phospho-D-ribosyl)imidazole-4-carboxylate => H+ + phosphate + ADP + 5'-phosphoribosyl-4-(N-succinocarboxamide)-5-aminoimidazole  (plastid)
   Genes: GLYMA.14G178900 or GLYMA.02G211300

33. AICARSYN-RXN
   5'-phosphoribosyl-4-(N-succinocarboxamide)-5-aminoimidazole => Fumarate + 5-amino-1-(5-phospho-D-ribosyl)imidazole-4-carboxamide  (plastid)
   Genes: GLYMA.10G247800 or GLYMA.14G062500 or GLYMA.02G254000

34. AICARTRANSFORM-RXN
   10-FORMYL-THF_p + 5-amino-1-(5-phospho-D-ribosyl)imidazole-4-carboxamide => Tetrahydrofolate + 5-formamido-1-(5-phospho-D-ribosyl)-imidazole-4-carboxamide  (plastid)
   Genes: GLYMA.04G133100 or GLYMA.11G158400

35. IMPCYCLOHYDROLASE-RXN
   5-formamido-1-(5-phospho-D-ribosyl)-imidazole-4-carboxamide => H2O + IMP  (plastid)
   Genes: GLYMA.04G133100 or GLYMA.11G158400

36. ADENYLOSUCCINATE-SYNTHASE-RXN
   IMP + GTP + L-ASPARTATE_p => 2 H+ + phosphate + GDP + adenylo-succinate  (plastid)
   Genes: GLYMA.03G139200 or GLYMA.19G142400 or GLYMA.18G123900

37. AMPSYN-RXN
   adenylo-succinate => AMP + Fumarate  (plastid)
   Genes: GLYMA.10G247800 or GLYMA.14G062500 or GLYMA.02G254000

38. GLYOHMETRANS_RXN_p
   Tetrahydrofolate + L-Serine <=> H2O + Glycine + METHYLENE-THF_p  (plastid)
   Genes: GLYMA.03G112900 or GLYMA.13G084900 or GLYMA.13G077700 or GLYMA.16G108100 or GLYMA.06G107800 or GLYMA.15G090000 or GLYMA.09G202000 or GLYMA.08G274400 or GLYMA.12G170300 or GLYMA.08G108900 or GLYMA.05G152100 or GLYMA.12G159200 or GLYMA.02G217100 or GLYMA.13G222300 or GLYMA.04G254300 or GLYMA.18G150000 or GLYMA.08G187800 or GLYMA.15G089900 or GLYMA.14G184500

39. GLUTATHIONE-SYN-RXN
   ATP + Glycine + L-GAMMA-GLUTAMYLCYSTEINE_p => H+ + phosphate + glutathione + ADP  (plastid)
   Genes: GLYMA.19G237900 or GLYMA.19G237800 or GLYMA.19G237700 or GLYMA.03G240600

40. 5prime;-adenylylsulfate reductase (also used for EC 1.8.99.2)
   adenosine 5'-phosphosulfate + 2 glutathione => 2 H+ + sulfite + AMP + glutathione disulfide  (plastid)

41. RXN-15348
   glutathione disulfide + hydrogen sulfide => glutathione + S-sulfanylglutathione  (plastid)

42. 1.8.5.1-RXN
   2 glutathione + L-dehydro-ascorbate => H+ + glutathione disulfide + L-ascorbate  (plastid)
   Genes: GLYMA.18G040100 or GLYMA.11G216400 or GLYMA.20G240300 or GLYMA.14G096700 or GLYMA.09G280900 or GLYMA.06G052600 or GLYMA.15G010700 or GLYMA.04G051900 or GLYMA.02G263800 or GLYMA.08G209900 or GLYMA.17G227700 or GLYMA.14G057300 or GLYMA.13G363100 or GLYMA.07G032600 or GLYMA.03G056300 or GLYMA.10G291100

43. Ascorbic acid peroxidase
   H+ + L-ascorbate + hydrogen peroxide => L-dehydro-ascorbate + 2 H2O  (plastid)
   Genes: GLYMA.U021900 or GLYMA.12G073100

44. L-ascorbate peroxidase
   2 H+ + 2 L-ascorbate + hydrogen peroxide => 2 H2O + 2 monodehydroascorbate radical  (plastid)
   Genes: GLYMA.02G209000 or GLYMA.19G103900 or GLYMA.15G180400 or GLYMA.01G162400 or GLYMA.14G177200 or GLYMA.12G073100 or GLYMA.12G032300 or GLYMA.10G072600 or GLYMA.04G248300 or GLYMA.01G164600 or GLYMA.11G107200 or GLYMA.01G164700 or GLYMA.06G114400 or GLYMA.11G078400 or GLYMA.19G051400 or GLYMA.U021900 or GLYMA.11G080900 or GLYMA.06G068200

45. L-ascorbate peroxidase
   2 monodehydroascorbate radical => H+ + L-dehydro-ascorbate + L-ascorbate  (plastid)

46. violaxanthin de-epoxidase
   H+ + L-ascorbate + violaxanthin => L-dehydro-ascorbate + H2O + antheraxanthin  (plastid)
   Genes: GLYMA.05G184900 or GLYMA.08G142900 or GLYMA.03G253500 or GLYMA.19G251000

47. violaxanthin de-epoxidase
   H+ + L-ascorbate + antheraxanthin => L-dehydro-ascorbate + H2O + zeaxanthin  (plastid)
   Genes: GLYMA.05G184900 or GLYMA.08G142900 or GLYMA.03G253500 or GLYMA.19G251000

48. SULFITE-REDUCTASE-FERREDOXIN-RXN
   6 a reduced ferredoxin + 8 H+ + sulfite => 6 an oxidized ferredoxin + 3 H2O + hydrogen sulfide  (plastid)
   Genes: GLYMA.12G019400 or GLYMA.11G093200

49. ACSERLY-RXN
   O-acetyl-L-serine + hydrogen sulfide => H+ + Acetate + L-Cysteine  (plastid)
   Genes: GLYMA.19G242300 or GLYMA.03G244800 or GLYMA.20G229000 or GLYMA.08G164600 or GLYMA.10G247900 or GLYMA.01G237900 or GLYMA.11G005800 or GLYMA.07G206800 or GLYMA.20G148100 or GLYMA.03G006700 or GLYMA.15G262500 or GLYMA.20G228900 or GLYMA.02G138400 or GLYMA.10G159700 or GLYMA.19G119200 or GLYMA.10G159800 or GLYMA.18G234600 or GLYMA.09G258000 or GLYMA.01G051100

50. ACETATE--COA-LIGASE-RXN
   coenzyme A + ATP + Acetate => AMP + acetyl-CoA + diphosphate  (plastid)
   Genes: GLYMA.15G135700 or GLYMA.09G029900 or GLYMA.07G242200 or GLYMA.17G031800 or GLYMA.07G242100 or GLYMA.08G115400 or GLYMA.06G208400 or GLYMA.05G155800 or GLYMA.15G207200 or GLYMA.19G107300 or GLYMA.16G044600 or GLYMA.05G157600 or GLYMA.08G113600 or GLYMA.04G144600

51. 2-ISOPROPYLMALATESYN-RXN
   3-methyl-2-oxobutanoate + acetyl-CoA + H2O => H+ + coenzyme A + (2S)-2-isopropylmalate  (plastid)
   Genes: GLYMA.13G025200 or GLYMA.20G245300 or GLYMA.19G120600 or GLYMA.03G005700 or GLYMA.19G120400 or GLYMA.13G024700 or GLYMA.17G159700 or GLYMA.10G295400

52. 3-isopropylmalate dehydratase
   (2S)-2-isopropylmalate => H2O + 2-isopropylmaleate  (plastid)
   Genes: GLYMA.07G032200 or GLYMA.08G210500 or GLYMA.12G176600 or GLYMA.14G217300 or GLYMA.17G256100 or GLYMA.20G199600 or GLYMA.16G057900

53. 3-isopropylmalate dehydratase
   H2O + 2-isopropylmaleate => (2R,3S)-3-isopropylmalate  (plastid)
   Genes: GLYMA.07G032200 or GLYMA.08G210500 or GLYMA.12G176600 or GLYMA.14G217300 or GLYMA.17G256100 or GLYMA.20G199600 or GLYMA.16G057900

54. 3-isopropylmalate dehydrogenase
   NAD+ + (2R,3S)-3-isopropylmalate => H+ + NADH + (2S)-2-isopropyl-3-oxosuccinate  (plastid)
   Genes: GLYMA.15G005400 or GLYMA.13G367900 or GLYMA.11G079000

55. RXN-7800
   H+ + (2S)-2-isopropyl-3-oxosuccinate => CARBON-DIOXIDE_p + 4-methyl-2-oxopentanoate  (plastid)

56. BRANCHED-CHAINAMINOTRANSFERLEU-RXN
   2-oxoglutarate + L-Leucine <=> L-glutamate + 4-methyl-2-oxopentanoate  (plastid)
   Genes: GLYMA.01G196300 or GLYMA.08G063300 or GLYMA.07G186100 or GLYMA.08G063200 or GLYMA.11G045300 or GLYMA.08G063000 or GLYMA.04G049200 or GLYMA.07G186000 or GLYMA.06G050100 or GLYMA.01G027400 or GLYMA.02G037600 or GLYMA.07G168700 or GLYMA.10G156700 or GLYMA.03G240100

57. ACETYLORNTRANSAM-RXN
   L-glutamate + N-acetyl-L-glutamate 5-semialdehyde => 2-oxoglutarate + N-acetyl-L-ornithine  (plastid)
   Genes: GLYMA.07G118300 or GLYMA.10G255400

58. ASPAMINOTRANS-RXN
   2-oxoglutarate + L-ASPARTATE_p <=> L-glutamate + Oxaloacetate  (plastid)
   Genes: GLYMA.08G138800 or GLYMA.11G238300 or GLYMA.11G238200 or GLYMA.05G181000 or GLYMA.18G019100 or GLYMA.18G177700 or GLYMA.06G082400 or GLYMA.03G037700 or GLYMA.17G216000 or GLYMA.04G080700 or GLYMA.14G111800 or GLYMA.01G131100 or GLYMA.06G275700 or GLYMA.16G203600 or GLYMA.09G152700 or GLYMA.12G129700

59. Isoleucine transaminase
   2-oxoglutarate + L-Isoleucine <=> L-glutamate + (S)-3-methyl-2-oxopentanoate  (plastid)
   Genes: GLYMA.10G156700 or GLYMA.03G240100

60. Valine transaminase
   2-oxoglutarate + L-Valine <=> 3-methyl-2-oxobutanoate + L-glutamate  (plastid)
   Genes: GLYMA.10G156700 or GLYMA.03G240100

61. GLURS_RXN_p
   H+ + ATP + L-glutamate + tRNAGlu => AMP + diphosphate + L-glutamyl-tRNAGlu  (plastid)
   Genes: GLYMA.10G125700 or GLYMA.14G153800 or GLYMA.10G141500 or GLYMA.07G124000 or GLYMA.03G097900 or GLYMA.20G090100

62. GLUTAMATE-N-ACETYLTRANSFERASE-RXN
   N-acetyl-L-ornithine + L-glutamate => N-acetyl-L-glutamate + L-ornithine  (plastid)
   Genes: GLYMA.10G044300 or GLYMA.13G131900 or GLYMA.18G131800

63. ACETYLGLUTKIN-RXN
   ATP + N-acetyl-L-glutamate => ADP + N-acetylglutamyl-phosphate  (plastid)
   Genes: GLYMA.06G074900 or GLYMA.04G073800

64. ORNCARBAMTRANSFER-RXN
   L-ornithine + carbamoyl-phosphate <=> H+ + phosphate + L-citrulline  (plastid)
   Genes: GLYMA.06G030600 or GLYMA.04G030500 or GLYMA.08G206400

65. GLUTAMINESYN-RXN
   ATP + L-glutamate + ammonium => H+ + phosphate + ADP + L-glutamine  (plastid)
   Genes: GLYMA.12G109200 or GLYMA.10G060200 or GLYMA.15G102000 or GLYMA.09G173200 or GLYMA.13G210800 or GLYMA.07G104500 or GLYMA.02G244000 or GLYMA.02G127500 or GLYMA.15G186600 or GLYMA.18G041100 or GLYMA.14G213300 or GLYMA.14G213200 or GLYMA.11G215500 or GLYMA.02G243900

66. ANTHRANSYN-RXN
   L-glutamine + chorismate => H+ + Pyruvate + L-glutamate + anthranilate  (plastid)
   Genes: GLYMA.16G058800 or GLYMA.20G012200 or GLYMA.07G175000 or GLYMA.20G103200 or GLYMA.10G286100 or GLYMA.18G028900 or GLYMA.18G028800

67. PRTRANS-RXN
   diphosphate + N-(5-phosphoribosyl)-anthranilate <=> anthranilate + 5-phospho-alpha;-D-ribose 1-diphosphate  (plastid)
   Genes: GLYMA.08G283100 or GLYMA.04G184900

68. ATPPHOSPHORIBOSYLTRANS-RXN
   H+ + ATP + 5-phospho-alpha;-D-ribose 1-diphosphate => diphosphate + 1-(5-phospho-beta;-D-ribosyl)-ATP  (plastid)
   Genes: GLYMA.03G176400 or GLYMA.14G136800 or GLYMA.19G177100

69. HISTPRATPHYD-RXN
   H2O + 1-(5-phospho-beta;-D-ribosyl)-ATP => 2 H+ + diphosphate + 1-(5-phospho-beta;-D-ribosyl)-AMP  (plastid)
   Genes: GLYMA.11G241900 or GLYMA.16G046900

70. HISTCYCLOHYD-RXN
   H2O + 1-(5-phospho-beta;-D-ribosyl)-AMP => 1-(5-phospho-beta;-D-ribosyl)-5-[(5-phosphoribosylamino)methylideneamino]imidazole-4-carboxamide  (plastid)
   Genes: GLYMA.11G241900 or GLYMA.16G046900

71. PRIBFAICARPISOM-RXN
   1-(5-phospho-beta;-D-ribosyl)-5-[(5-phosphoribosylamino)methylideneamino]imidazole-4-carboxamide <=> phosphoribulosylformimino-AICAR-P  (plastid)
   Genes: GLYMA.10G072300 or GLYMA.02G054800 or GLYMA.13G153700

72. GLUTAMIDOTRANS-RXN
   L-glutamine + phosphoribulosylformimino-AICAR-P => H+ + L-glutamate + 5-amino-1-(5-phospho-D-ribosyl)imidazole-4-carboxamide + D-erythro-imidazole-glycerol-phosphate  (plastid)
   Genes: GLYMA.08G317500 or GLYMA.18G093200 or GLYMA.08G319400 or GLYMA.18G108400 or GLYMA.18G108300 or GLYMA.08G323300

73. IMIDPHOSDEHYD-RXN
   D-erythro-imidazole-glycerol-phosphate => H2O + imidazole acetol-phosphate  (plastid)
   Genes: GLYMA.20G145900 or GLYMA.02G118700 or GLYMA.10G248300

74. HISTAMINOTRANS-RXN
   L-glutamate + imidazole acetol-phosphate => 2-oxoglutarate + L-histidinol-phosphate  (plastid)
   Genes: GLYMA.16G155800

75. GLUTAMATE-SYNTHASE-FERREDOXIN-RXN
   2 a reduced ferredoxin + 2 H+ + 2-oxoglutarate + L-glutamine => 2 an oxidized ferredoxin + 2 L-glutamate  (plastid)
   Genes: GLYMA.03G128300 or GLYMA.19G130800

76. GLUTCYSLIG-RXN
   ATP + L-glutamate + L-Cysteine => H+ + phosphate + ADP + L-GAMMA-GLUTAMYLCYSTEINE_p  (plastid)
   Genes: GLYMA.08G014300 or GLYMA.01G219900 or GLYMA.05G207600 or GLYMA.11G023600

77. GLUTKIN-RXN
   ATP + L-glutamate => ADP + gamma;-L-glutamyl 5-phosphate  (plastid)
   Genes: GLYMA.14G110800 or GLYMA.14G065600 or GLYMA.01G099800 or GLYMA.07G137300 or GLYMA.18G034300 or GLYMA.18G188000 or GLYMA.03G069400 or GLYMA.02G251100

78. N-ACETYLTRANSFER-RXN
   acetyl-CoA + L-glutamate => H+ + coenzyme A + N-acetyl-L-glutamate  (plastid)
   Genes: GLYMA.01G194700 or GLYMA.10G044300 or GLYMA.05G106300 or GLYMA.05G106200 or GLYMA.17G160300 or GLYMA.11G047200 or GLYMA.13G131900 or GLYMA.18G131800

79. PREPHENATE-TRANSAMINE-RXN
   2-oxoglutarate + L-arogenate <=> L-glutamate + prephenate  (plastid)
   Genes: GLYMA.08G138800 or GLYMA.11G238300 or GLYMA.11G238200 or GLYMA.05G181000 or GLYMA.18G019100 or GLYMA.18G177700

80. PRPPAMIDOTRANS-RXN
   diphosphate + L-glutamate + 5-phospho-beta;-D-ribosylamine <=> H2O + L-glutamine + 5-phospho-alpha;-D-ribose 1-diphosphate  (plastid)
   Genes: GLYMA.09G222700 or GLYMA.04G007300 or GLYMA.12G036200 or GLYMA.09G222600 or GLYMA.12G036100

81. CARBPSYN-RXN
   H2O + 2 ATP + hydrogen carbonate + L-glutamine => 2 H+ + phosphate + 2 ADP + L-glutamate + carbamoyl-phosphate  (plastid)
   Genes: GLYMA.13G328600 or GLYMA.15G045100 or GLYMA.16G089200 or GLYMA.20G057200 or GLYMA.04G171000 or GLYMA.05G188500 or GLYMA.06G150000 or GLYMA.04G216000 or GLYMA.20G148800

82. ASPCARBTRANS-RXN
   L-ASPARTATE_p + carbamoyl-phosphate => H+ + phosphate + N-carbamoyl-L-aspartate  (plastid)
   Genes: GLYMA.14G021000 or GLYMA.02G293500 or GLYMA.09G110200 or GLYMA.08G086000 or GLYMA.05G131400

83. DIHYDROOROT-RXN
   H+ + N-carbamoyl-L-aspartate => H2O + DI-H-OROTATE_p  (plastid)
   Genes: GLYMA.06G291600 or GLYMA.16G076200 or GLYMA.12G114500

84. CARBAMATE-KINASE-RXN
   2 H+ + ADP + carbamoyl-phosphate => CARBON-DIOXIDE_p + ATP + ammonium  (plastid)

85. QUINOPRIBOTRANS-RXN
   CARBON-DIOXIDE_p + diphosphate + Nicotinate ribonucleotide => 2 H+ + 5-phospho-alpha;-D-ribose 1-diphosphate + quinolinate  (plastid)
   Genes: GLYMA.07G165500 or GLYMA.09G118600 or GLYMA.02G238100

86. OROPRIBTRANS-RXN
   diphosphate + orotidine 5'-phosphate <=> 5-phospho-alpha;-D-ribose 1-diphosphate + Orotate  (plastid)
   Genes: GLYMA.20G016900 or GLYMA.17G012700 or GLYMA.13G198700 or GLYMA.15G237000 or GLYMA.11G154200 or GLYMA.20G015500

87. RIBULOSE-BISPHOSPHATE-CARBOXYLASE-RXN
   CARBON-DIOXIDE_p + H2O + D-ribulose-1,5-bisphosphate => 2 H+ + 2 3-phospho-D-glycerate  (plastid)
   Genes: GLYMA.13G046200 or GLYMA.19G047000 or GLYMA.18G296900 or GLYMA.19G046800 or GLYMA.14G089500 or GLYMA.19G046600 or GLYMA.08G365300 or GLYMA.18G182200 or GLYMA.12G061600 or GLYMA.13G097100 or GLYMA.19G046900 or GLYMA.18G182300

88. 3PGAREARR-RXN
   2-phospho-D-glycerate <=> 3-phospho-D-glycerate  (plastid)
   Genes: GLYMA.09G270500 or GLYMA.18G219100 or GLYMA.18G279400

89. PGLYCDEHYDROG-RXN
   NAD+ + 3-phospho-D-glycerate <=> H+ + NADH + 3-phospho-hydroxypyruvate  (plastid)
   Genes: GLYMA.10G261400 or GLYMA.07G003400 or GLYMA.20G129400 or GLYMA.08G223300 or GLYMA.13G372200

90. PSERTRANSAM-RXN
   L-glutamate + 3-phospho-hydroxypyruvate => 2-oxoglutarate + 3-phospho-L-serine  (plastid)
   Genes: GLYMA.19G232600 or GLYMA.02G041900 or GLYMA.01G159800 or GLYMA.11G084400

91. GLUTAMATE-SYNTHASE-NADH-RXN
   H+ + NADH + 2-oxoglutarate + L-glutamine => NAD+ + 2 L-glutamate  (plastid)
   Genes: GLYMA.08G269200 or GLYMA.18G066600 or GLYMA.04G236900 or GLYMA.14G162300 or GLYMA.06G127400 or GLYMA.19G065600

92. RXN-7737
   2-oxoglutarate + L,L-diaminopimelate <=> H+ + H2O + L-glutamate + (S)-2,3,4,5-tetrahydrodipicolinate  (plastid)
   Genes: GLYMA.08G180600 or GLYMA.07G185700 or GLYMA.08G063500 or GLYMA.15G051800 or GLYMA.14G167600 or GLYMA.14G167700

93. 2,3,4,5-tetrahydrodipicolinate:NAD(P)+ oxidoreductase
   NAD+ + (S)-2,3,4,5-tetrahydrodipicolinate => H+ + NADH + 2-3-DIHYDRODIPICOLINATE_p  (plastid)
   Genes: GLYMA.07G060300 or GLYMA.16G028900

94. Tyrosine transaminase
   2-oxoglutarate + L-Tyrosine <=> L-glutamate + 4-hydroxyphenylpyruvate  (plastid)
   Genes: GLYMA.09G152700 or GLYMA.01G027400 or GLYMA.02G037600 or GLYMA.16G203600

95. RXN0-5114
   H2O + 3-phospho-L-serine => phosphate + L-Serine  (plastid)
   Genes: GLYMA.06G203300 or GLYMA.04G162700

96. CYSTATHIONINE-BETA-SYNTHASE-RXN
   HOMO-CYS_p + L-Serine => H2O + L-cystathionine  (plastid)
   Genes: GLYMA.14G014000

97. CYSTATHIONINE-BETA-LYASE-RXN
   H2O + L-cystathionine => Pyruvate + ammonium + HOMO-CYS_p  (plastid)
   Genes: GLYMA.03G129700 or GLYMA.02G299900 or GLYMA.19G132000

98. HOMOCYSMETB12_RXN_p
   5-METHYL-THF_p + HOMO-CYS_p => Tetrahydrofolate + L-Methionine  (plastid)

99. ACETOLACTSYN-RXN
   H+ + 2 Pyruvate => CARBON-DIOXIDE_p + (S)-2-acetolactate  (plastid)
   Genes: GLYMA.01G070700 or GLYMA.04G196100 or GLYMA.06G169700 or GLYMA.08G126100 or GLYMA.13G241000 or GLYMA.05G167700 or GLYMA.15G072500

100. RXN0-5224
   H+ + hydrogen carbonate <=> CARBON-DIOXIDE_p + H2O  (plastid)

101. 2-aceto-2-hydroxy-butyrate synthase
   H+ + 2-oxobutanoate + Pyruvate => CARBON-DIOXIDE_p + (S)-2-aceto-2-hydroxybutanoate  (plastid)

102. 4-hydroxy-tetrahydrodipicolinate synthase
   Pyruvate + L-aspartate-semialdehyde => H+ + 2 H2O + 2-3-DIHYDRODIPICOLINATE_p  (plastid)
   Genes: GLYMA.18G221700 or GLYMA.03G022300 or GLYMA.09G268200 or GM-DAPA

103. DXS-RXN
   H+ + D-glyceraldehyde 3-phosphate + Pyruvate => CARBON-DIOXIDE_p + 1-deoxy-D-xylulose 5-phosphate  (plastid)
   Genes: GLYMA.04G069600 or GLYMA.17G066500 or GLYMA.18G148700 or GLYMA.08G277100 or GLYMA.13G213500 or GLYMA.13G093900 or GLYMA.08G277000 or GLYMA.09G200500 or GLYMA.07G252600 or GLYMA.14G135000 or GLYMA.15G099300 or GLYMA.06G071300 or GLYMA.17G021800

104. PYRUVATEORTHOPHOSPHATE-DIKINASE-RXN
   phosphate + ATP + Pyruvate => H+ + AMP + phosphoenolpyruvate + diphosphate  (plastid)
   Genes: GLYMA.17G020600 or GLYMA.07G253700 or GLYMA.06G252400

105. 2.5.1.19-RXN
   phosphoenolpyruvate + shikimate 3-phosphate => phosphate + 5-enolpyruvyl-shikimate 3-phosphate  (plastid)
   Genes: GLYMA.03G027400 or GLYMA.01G139600

106. CHORISMATE-SYNTHASE-RXN
   5-enolpyruvyl-shikimate 3-phosphate => phosphate + chorismate  (plastid)
   Genes: GLYMA.10G211400 or GLYMA.20G179500

107. CHORISMATEMUT-RXN
   chorismate <=> prephenate  (plastid)
   Genes: GLYMA.02G113000 or GLYMA.13G059400 or GLYMA.01G054500 or GLYMA.17G222700 or GLYMA.08G241000 or GLYMA.19G027100 or GLYMA.02G113100 or GLYMA.04G061100 or GLYMA.06G061700 or GLYMA.14G102700

108. PABASYN-RXN
   L-glutamine + chorismate => L-glutamate + 4-amino-4-deoxychorismate  (plastid)
   Genes: GLYMA.10G211600 or GLYMA.20G179400

109. ADCLY-RXN
   4-amino-4-deoxychorismate => H+ + Pyruvate + P-AMINO-BENZOATE_p  (plastid)
   Genes: GLYMA.04G081000 or GLYMA.06G082700 or GLYMA.12G226400 or GLYMA.13G274400 or GLYMA.17G190800

110. RXN0_1134_p
   H+ + Pyruvate + Enzyme-N6-lipoyl-L-lysine_p => CARBON-DIOXIDE_p + Enzyme-N6-S-acetyldihydrolipoyl-L-lysine_p  (plastid)

111. RXN0_1133_p
   acetyl-CoA + Enzyme-N6-dihydrolipoyl-L-lysine_p <=> coenzyme A + Enzyme-N6-S-acetyldihydrolipoyl-L-lysine_p  (plastid)

112. 2PGADEHYDRAT-RXN
   2-phospho-D-glycerate <=> H2O + phosphoenolpyruvate  (plastid)
   Genes: GLYMA.15G235300 or GLYMA.19G068500 or GLYMA.04G157000 or GLYMA.03G190500 or GLYMA.19G190900 or GLYMA.02G304200 or GLYMA.15G207600 or GLYMA.04G144300 or GLYMA.14G009600 or GLYMA.04G173400 or GLYMA.09G153900 or GLYMA.06G208200 or GLYMA.16G204600

113. DAHPSYN-RXN
   H2O + phosphoenolpyruvate + D-erythrose 4-phosphate => phosphate + 3-deoxy-D-arabino-heptulosonate-7-phosphate  (plastid)
   Genes: GLYMA.06G101700 or GLYMA.14G176600 or GLYMA.02G208400 or GLYMA.15G054700

114. 3-DEHYDROQUINATE-SYNTHASE-RXN
   3-deoxy-D-arabino-heptulosonate-7-phosphate => phosphate + 3-dehydroquinate  (plastid)
   Genes: GLYMA.01G164300 or GLYMA.11G078700

115. 3-DEHYDROQUINATE-DEHYDRATASE-RXN
   3-dehydroquinate => H2O + 3-dehydroshikimate  (plastid)
   Genes: GLYMA.03G242400 or GLYMA.19G239800 or GLYMA.20G230300 or GLYMA.01G082200 or GLYMA.08G264000

116. PEPDEPHOS-RXN
   H+ + phosphoenolpyruvate + ADP => ATP + Pyruvate  (plastid)
   Genes: GLYMA.10G227800 or GLYMA.20G189300 or GLYMA.10G141600 or GLYMA.20G136200 or GLYMA.12G072800 or GLYMA.10G201100 or GLYMA.08G226500 or GLYMA.07G224800 or GLYMA.10G065000 or GLYMA.02G165300 or GLYMA.10G178900 or GLYMA.13G061000 or GLYMA.16G152300 or GLYMA.02G071000 or GLYMA.13G149800 or GLYMA.05G000700 or GLYMA.16G173100 or GLYMA.01G200200 or GLYMA.20G211200 or GLYMA.02G071100 or GLYMA.10G255100 or GLYMA.09G126300 or GLYMA.20G164500 or GLYMA.03G189700 or GLYMA.20G024800 or GLYMA.19G000700 or GLYMA.02G165000 or GLYMA.19G190100 or GLYMA.11G041900 or GLYMA.05G095000 or GLYMA.05G098000

117. RXN0-2382
   L-Serine + indole => H2O + L-Tryptophan  (plastid)
   Genes: GLYMA.19G042400 or GLYMA.08G312300 or GLYMA.13G049500 or GLYMA.18G102800 or GLYMA.11G003500 or GLYMA.19G160800 or GLYMA.03G158400 or GLYMA.09G101000

118. SERINE-O-ACETTRAN-RXN
   acetyl-CoA + L-Serine => coenzyme A + O-acetyl-L-serine  (plastid)
   Genes: GLYMA.02G299100 or GLYMA.02G042000 or GLYMA.16G027700 or GLYMA.16G118800 or GLYMA.17G208800 or GLYMA.11G084100 or GLYMA.18G188200 or GLYMA.07G058800 or GLYMA.01G160000 or GLYMA.18G080000 or GLYMA.14G014700 or GLYMA.08G327400

119. PHOSGLYPHOS-RXN
   ATP + 3-phospho-D-glycerate <=> 1,3-bisphospho-D-glycerate + ADP  (plastid)
   Genes: GLYMA.15G262100 or GLYMA.13G045400 or GLYMA.08G165500 or GLYMA.19G049700 or GLYMA.08G165400 or GLYMA.15G261900

120. GAPOXNPHOSPHN-RXN
   D-glyceraldehyde 3-phosphate + phosphate + NAD+ <=> H+ + 1,3-bisphospho-D-glycerate + NADH  (plastid)
   Genes: GLYMA.16G044900 or GLYMA.19G106800 or GLYMA.16G150200 or GLYMA.06G015900 or GLYMA.04G015900 or GLYMA.09G099700 or GLYMA.19G078300 or GLYMA.16G081400 or GLYMA.06G172600 or GLYMA.04G193400 or GLYMA.03G092700 or GLYMA.04G193500 or GLYMA.18G009700 or GLYMA.11G247600 or GLYMA.06G172700 or GLYMA.05G073100

121. FGAMSYN-RXN
   H2O + ATP + L-glutamine + N2-formyl-N1-(5-phospho-beta;-D-ribosyl)glycinamide => H+ + phosphate + ADP + L-glutamate + 2-(formamido)-N1-(5-phospho-beta;-D-ribosyl)acetamidine  (plastid)
   Genes: GLYMA.11G221100 or GLYMA.18G036300

122. AIRS-RXN
   ATP + 2-(formamido)-N1-(5-phospho-beta;-D-ribosyl)acetamidine => H+ + phosphate + ADP + 5-amino-1-(5-phospho-beta;-D-ribosyl)imidazole  (plastid)
   Genes: GLYMA.08G001000 or GLYMA.05G192900

123. RXN490_3650_p
   an oxidized ferredoxin + a reduced plastocyanin + Photon => a reduced ferredoxin + an oxidized plastocyanin  (plastid)
   Genes: GLYMA.09G087700 or GLYMA.19G260600 or GLYMA.11G181100 or GLYMA.13G088500 or GLYMA.12G092000 or GLYMA.15G194300 or GLYMA.04G112800 or GLYMA.03G261500 or GLYMA.06G321900 or GLYMA.07G049000 or GLYMA.16G017600 or GLYMA.06G150300 or GLYMA.04G215800 or GLYMA.09G090100 or GLYMA.18G155300 or GLYMA.05G022900 or GLYMA.18G241700 or GLYMA.07G143800 or GLYMA.U016600 or GLYMA.09G144500 or GLYMA.06G224500 or GLYMA.09G250800

124. PLASTOQUINOL__PLASTOCYANIN_REDUCTASE_RXN_p
   2 H+ + PLASTOQUINOL-1_p + 2 an oxidized plastocyanin => a plastoquinone + 4 Pumped-PROTON_p + 2 a reduced plastocyanin  (plastid)
   Genes: GLYMA.01G058600 or GLYMA.12G199400 or GLYMA.13G302900

125. Ferredoxin Plastoquinone Reductase
   2 a reduced ferredoxin + 2 H+ + a plastoquinone => 2 an oxidized ferredoxin + PLASTOQUINOL-1_p  (plastid)

126. Plastoquinol_Oxidase_p
   2 PLASTOQUINOL-1_p + oxygen => 2 H2O + 2 a plastoquinone  (plastid)

127. NADPH_Dehydrogenase_p
   2 a reduced ferredoxin + 6 H+ + a plastoquinone => 2 an oxidized ferredoxin + PLASTOQUINOL-1_p + 4 Pumped-PROTON_p  (plastid)

128. Plastidial ATP Synthase
   3 phosphate + 3 ADP + 14 Pumped-PROTON_p => 11 H+ + 3 H2O + 3 ATP  (plastid)

129. PSII-RXN
   2 H2O + 2 a plastoquinone + 4 Photon => 2 PLASTOQUINOL-1_p + oxygen  (plastid)
   Genes: GLYMA.17G262400 or GLYMA.19G227400 or GLYMA.04G014500 or GLYMA.06G073600 or GLYMA.07G148400 or GLYMA.14G224100 or GLYMA.06G055500 or GLYMA.15G174200 or GLYMA.04G055300 or GLYMA.19G093600 or GLYMA.03G123100 or GLYMA.03G230300 or GLYMA.06G014500 or GLYMA.09G073900 or GLYMA.06G122400 or GLYMA.09G067700 or GLYMA.19G126700 or GLYMA.04G241000 or GLYMA.04G072300 or GLYMA.13G028200 or GLYMA.11G162200 or GLYMA.04G095000 or GLYMA.05G073600 or GLYMA.08G281300 or GLYMA.06G217900 or GLYMA.01G153500

130. FERREDOXIN--NITRITE-REDUCTASE-RXN
   6 a reduced ferredoxin + 8 H+ + Nitrite => 6 an oxidized ferredoxin + 2 H2O + ammonium  (plastid)
   Genes: GLYMA.02G132100 or GLYMA.07G212800

131. Linolenoyl_ACP_desaturase_p
   2 a reduced ferredoxin + 2 H+ + oxygen + Linoleoyl-ACPs_p => 2 an oxidized ferredoxin + 2 H2O + Linolenoyl-ACPs_p  (plastid)

132. Alpha-Linolenoyl-ACP-hydrolase
   H2O + Linolenoyl-ACPs_p => H+ + a holo-[acyl-carrier protein] + Alpha-linolenate  (plastid)

133. MALONYL-COA-ACP-TRANSACYL-RXN
   a holo-[acyl-carrier protein] + malonyl-CoA => coenzyme A + a malonyl-[acp]  (plastid)
   Genes: GLYMA.03G110900 or GLYMA.18G057700 or GLYMA.11G164500

134. 2.3.1.180-RXN
   H+ + acetyl-CoA + a malonyl-[acp] => CARBON-DIOXIDE_p + coenzyme A + an acetoacetyl-[acp]  (plastid)
   Genes: GLYMA.09G277400 or GLYMA.18G211400 or GLYMA.15G003100

135. 3-oxo-hexanoyl-[acyl-carrier protein] synthase
   H+ + a malonyl-[acp] + a butyryl-[acp] => CARBON-DIOXIDE_p + a holo-[acyl-carrier protein] + a 3-oxo-hexanoyl-[acp]  (plastid)
   Genes: GLYMA.05G129600 or GLYMA.08G084300 or GLYMA.18G270400

136. 3-oxo-octanoyl-[acyl-carrier protein] synthase
   H+ + a malonyl-[acp] + a hexanoyl-[acyl-carrier-protein] => CARBON-DIOXIDE_p + a holo-[acyl-carrier protein] + a 3-oxo-octanoyl-[acp]  (plastid)
   Genes: GLYMA.05G129600 or GLYMA.08G084300 or GLYMA.18G270400

137. 3-oxo-decanoyl-[acyl-carrier protein] synthase
   H+ + a malonyl-[acp] + an octanoyl-[acp] => CARBON-DIOXIDE_p + a holo-[acyl-carrier protein] + a 3-oxo-decanoyl-[acp]  (plastid)
   Genes: GLYMA.05G129600 or GLYMA.08G084300 or GLYMA.18G270400

138. 3-oxo-dodecanoyl-[acyl-carrier protein] synthase
   H+ + a malonyl-[acp] + a decanoyl-[acp] => CARBON-DIOXIDE_p + a holo-[acyl-carrier protein] + a 3-oxo-dodecanoyl-[acp]  (plastid)
   Genes: GLYMA.05G129600 or GLYMA.08G084300 or GLYMA.18G270400

139. beta;-ketoacyl-acyl-carrier-protein synthase I
   H+ + a malonyl-[acp] + a dodecanoyl-[acp] => CARBON-DIOXIDE_p + a holo-[acyl-carrier protein] + a 3-oxo-myristoyl-[acp]  (plastid)
   Genes: GLYMA.05G129600 or GLYMA.08G084300 or GLYMA.18G270400

140. 3-oxo-palmitoyl-[acyl-carrier protein] synthase
   H+ + a malonyl-[acp] + a myristoyl-[acp] => CARBON-DIOXIDE_p + a holo-[acyl-carrier protein] + a 3-oxo-palmitoyl-[acp]  (plastid)
   Genes: GLYMA.05G129600 or GLYMA.08G084300 or GLYMA.18G270400

141. Linoleoyl_ACP_desaturase_p
   2 a reduced ferredoxin + 2 H+ + Oleoyl-ACPs_p + oxygen => 2 an oxidized ferredoxin + 2 H2O + Linoleoyl-ACPs_p  (plastid)

142. Linoleoyl-ACP-hydrolase
   H2O + Linoleoyl-ACPs_p => H+ + a holo-[acyl-carrier protein] + Linoleate  (plastid)

143. RXN-7679
   2 a reduced ferredoxin + 2 H+ + 71-hydroxychlorophyll a => 2 an oxidized ferredoxin + H2O + CHLOROPHYLL-A_p  (plastid)
   Genes: GLYMA.10G128400 or GLYMA.20G079900

144. RXN1F-66
   H+ + phytyl diphosphate + chlorophyllide a <=> diphosphate + CHLOROPHYLL-A_p  (plastid)
   Genes: GLYMA.16G098000 or GLYMA.18G203400 or GLYMA.07G152300 or GLYMA.16G098300

145. RXN_7903_p
   2 a reduced ferredoxin + 2 H+ + oxygen + Stearoyl-ACPs_p => 2 an oxidized ferredoxin + 2 H2O + Oleoyl-ACPs_p  (plastid)

146. 3_1_2_14_RXN_p
   H2O + Oleoyl-ACPs_p => H+ + a holo-[acyl-carrier protein] + OLEATE-CPD_p  (plastid)
   Genes: GLYMA.08G349200 or GLYMA.17G120400 or GLYMA.06G168000 or GLYMA.05G012300 or GLYMA.04G151600 or GLYMA.06G168100 or GLYMA.06G211300 or GLYMA.04G197400 or GLYMA.20G122900 or GLYMA.04G197500 or GLYMA.10G268200 or GLYMA.18G167300

147. RXN0-882
   2 a reduced ferredoxin + H+ + 2-C-methyl-D-erythritol-2,4-cyclodiphosphate => 2 an oxidized ferredoxin + H2O + 1-hydroxy-2-methyl-2-(E)-butenyl 4-diphosphate  (plastid)
   Genes: GLYMA.13G326400 or GLYMA.12G173200

148. ISPH2-RXN
   H+ + NADH + 1-hydroxy-2-methyl-2-(E)-butenyl 4-diphosphate => NAD+ + H2O + DELTA3-ISOPENTENYL-PP_p  (plastid)
   Genes: GLYMA.12G046000 or GLYMA.11G120900

149. FARNESYLTRANSTRANSFERASE-RXN
   DELTA3-ISOPENTENYL-PP_p + (2E,6E)-farnesyl diphosphate => diphosphate + geranylgeranyl diphosphate  (plastid)
   Genes: GLYMA.16G141700 or GLYMA.01G178300 or GLYMA.13G326600 or GLYMA.02G059000 or GLYMA.11G063900 or GLYMA.19G144800 or GLYMA.14G023000 or GLYMA.13G262200 or GLYMA.15G243100 or GLYMA.08G093400

150. FPPSYN-RXN
   DELTA3-ISOPENTENYL-PP_p + geranyl diphosphate => diphosphate + (2E,6E)-farnesyl diphosphate  (plastid)
   Genes: GLYMA.09G015600 or GLYMA.20G047100 or GLYMA.04G177500 or GLYMA.15G121400 or GLYMA.11G197200

151. GPPSYN-RXN
   DELTA3-ISOPENTENYL-PP_p + dimethylallyl diphosphate => diphosphate + geranyl diphosphate  (plastid)
   Genes: GLYMA.11G151600 or GLYMA.09G015600 or GLYMA.02G171800 or GLYMA.05G100400 or GLYMA.17G166000 or GLYMA.20G047100 or GLYMA.04G177500 or GLYMA.15G121400 or GLYMA.11G197200

152. IPPISOM-RXN
   DELTA3-ISOPENTENYL-PP_p <=> dimethylallyl diphosphate  (plastid)
   Genes: GLYMA.13G072500 or GLYMA.09G250200 or GLYMA.18G242300

153. RXN0-884
   H+ + NADH + 1-hydroxy-2-methyl-2-(E)-butenyl 4-diphosphate => NAD+ + H2O + dimethylallyl diphosphate  (plastid)
   Genes: GLYMA.12G046000 or GLYMA.11G120900

154. HISTIDPHOS-RXN
   H2O + L-histidinol-phosphate => phosphate + histidinol  (plastid)
   Genes: GLYMA.04G009800 or GLYMA.06G009800

155. Histidinol dehydrogenase
   NAD+ + histidinol => H+ + NADH + histidinal  (plastid)
   Genes: GLYMA.20G022700 or GLYMA.15G131700 or GLYMA.08G081500 or GLYMA.09G025600

156. Histidinal dehydrogenase
   NAD+ + H2O + histidinal => 2 H+ + NADH + L-Histidine  (plastid)
   Genes: GLYMA.20G022700 or GLYMA.15G131700 or GLYMA.08G081500 or GLYMA.09G025600

157. RXN-8001
   2 NAD+ + H2O + histidinol => 3 H+ + 2 NADH + L-Histidine  (plastid)
   Genes: GLYMA.20G022700 or GLYMA.15G131700 or GLYMA.08G081500 or GLYMA.09G025600

158. MALATE-DEH-RXN
   NAD+ + (S)-malate <=> H+ + NADH + Oxaloacetate  (plastid)
   Genes: GLYMA.05G026300 or GLYMA.07G113600 or GLYMA.12G159300 or GLYMA.06G231500 or GLYMA.11G043900 or GLYMA.13G104800 or GLYMA.07G185400 or GLYMA.02G005500 or GLYMA.08G063800 or GLYMA.10G006500 or GLYMA.17G100600 or GLYMA.01G197700 or GLYMA.01G197700 or GLYMA.17G100600 or GLYMA.10G006500 or GLYMA.08G063800 or GLYMA.02G005500 or GLYMA.07G185400 or GLYMA.13G104800 or GLYMA.11G043900 or GLYMA.06G231500 or GLYMA.12G159300 or GLYMA.07G113600 or GLYMA.05G026300

159. OXALODECARB-RXN
   H+ + Oxaloacetate => CARBON-DIOXIDE_p + Pyruvate  (plastid)
   Genes: GLYMA.15G063400 or GLYMA.18G242200 or GLYMA.09G250300 or GLYMA.13G250900

160. ACETYLORNDEACET-RXN
   H2O + N-acetyl-L-ornithine => Acetate + L-ornithine  (plastid)
   Genes: GLYMA.01G198600 or GLYMA.11G043300

161. ACETYL-COA-CARBOXYLTRANSFER-RXN
   acetyl-CoA + ATP + hydrogen carbonate => H+ + phosphate + ADP + malonyl-CoA  (plastid)
   Genes: GLYMA.04G104900 or GLYMA.06G263800 or GLYMA.10G109600 or GLYMA.07G137400 or GLYMA.06G105900 or GLYMA.05G221100 or GLYMA.18G196000 or GLYMA.08G027600 or GLYMA.18G195700 or GLYMA.13G057400 or GLYMA.15G248500 or GLYMA.18G195900 or GLYMA.19G028800 or GLYMA.18G265300 or GLYMA.18G243500 or GLYMA.11G233700 or GLYMA.15G010300 or GLYMA.18G023300 or GLYMA.13G363500 or GLYMA.09G248900